One subsystem of constrainedNodule (diCenzo-Lab/011_2023_Soybean_FBA), a genome-scale metabolic model of an organism or community that the file does not name: 5 reactions and 27 genes.
The model file names no subsystems; reactions are grouped by the subsystem or pathway that their identifiers have in BiGG, VMH, KEGG or MetaCyc, so a group may be only a fragment of its pathway.

- 4 Bacteroid_MNXM1 [extracellular space] + Bacteroid_adp [cytosol] + Bacteroid_pi [cytosol] → Bacteroid_atp [cytosol] + Bacteroid_h2o [cytosol] + 3 Bacteroid_h [cytosol]. Bacteroid_ATPS4r, encoded by (Bacteroid_bll1185 or Bacteroid_bll1186) and Bacteroid_bsl1187 and Bacteroid_bll1188 and Bacteroid_bll0439 and Bacteroid_bll0440 and Bacteroid_bll0441 and Bacteroid_bll0442 and Bacteroid_bll0443.
- 4 Bacteroid_h [cytosol] + 0.5 Bacteroid_o2 [cytosol] + Bacteroid_q8h2 [cytosol] ⇌ 4 Bacteroid_MNXM1 [extracellular space] + Bacteroid_h2o [cytosol] + Bacteroid_q8 [cytosol]. Bacteroid_COBOU, encoded by (Bacteroid_bll3782 or Bacteroid_bll3783 or Bacteroid_blr1175) and (Bacteroid_bll3784 or Bacteroid_bll4480 or Bacteroid_blr1171) and (Bacteroid_bll3785 or Bacteroid_bll4481 or Bacteroid_blr1170) and Bacteroid_blr2763 and Bacteroid_blr2764 and Bacteroid_blr2766 and Bacteroid_bsr2765.
- Bacteroid_h2o + Bacteroid_ppi → 2 Bacteroid_pi in the cytosol. Bacteroid_PPA, encoded by Bacteroid_blr0548.
- Bacteroid_q8 + Bacteroid_succ → Bacteroid_fum + Bacteroid_q8h2 in the cytosol. Bacteroid_FRD7, encoded by Bacteroid_blr0512 and Bacteroid_blr0513 and Bacteroid_blr0514 and Bacteroid_blr0515.
- Bacteroid_h2 [cytosol] + 2 Bacteroid_h [cytosol] + Bacteroid_q8 [cytosol] → 2 Bacteroid_MNXM1 [extracellular space] + Bacteroid_q8h2 [cytosol]. Bacteroid_UPH, no gene assigned.

Genes: Bacteroid_bll1185, Bacteroid_bll1186, Bacteroid_bsl1187, Bacteroid_bll1188, Bacteroid_bll0439, Bacteroid_bll0440, Bacteroid_bll0441, Bacteroid_bll0442, Bacteroid_bll0443, Bacteroid_bll3782, Bacteroid_bll3783, Bacteroid_blr1175, Bacteroid_bll3784, Bacteroid_bll4480, Bacteroid_blr1171, Bacteroid_bll3785, Bacteroid_bll4481, Bacteroid_blr1170, Bacteroid_blr2763, Bacteroid_blr2764, Bacteroid_blr2766, Bacteroid_bsr2765, Bacteroid_blr0512, Bacteroid_blr0513, Bacteroid_blr0514, Bacteroid_blr0515, Bacteroid_blr0548

Subsystem: bja00190